A KEGG organism pathway
Organism: Vibrio cyclitrophicus (Prokaryotes > Bacteria > other Gammaproteobacteria > Vibrio) (part 2 of 9)
Derived from the reference map by orthology, which does not show that the pathway is active here.

Reaction sequence 6:
(2) Citrate <=> Isocitrate. Citrate <=> cis-Aconitate + H2O (R01325, EC 4.2.1.3). Catalysed by aconitate hydratase 2 / 2-methylisocitrate dehydratase: acnB (FAZ90_02905). Then: Isocitrate <=> cis-Aconitate + H2O (R01900, EC 4.2.1.3). Catalysed by aconitate hydratase 2 / 2-methylisocitrate dehydratase: acnB. Alternatively: Citrate <=> Isocitrate (R01324, EC 4.2.1.3). Catalysed by aconitate hydratase 2 / 2-methylisocitrate dehydratase: acnB.
(3) Isocitrate <=> 2-Oxoglutarate. Isocitrate + NADP+ <=> Oxalosuccinate + NADPH + H+ (R01899, EC 1.1.1.42). Catalysed by isocitrate dehydrogenase: FAZ90_05360. Then: Oxalosuccinate <=> 2-Oxoglutarate + CO2 (R00268, EC 1.1.1.42). Catalysed by isocitrate dehydrogenase: FAZ90_05360. Alternatively: Isocitrate + NADP+ <=> 2-Oxoglutarate + CO2 + NADPH + H+ (R00267, EC 1.1.1.42). Catalysed by isocitrate dehydrogenase: FAZ90_05360.
(4) 2-Oxoglutarate + Enzyme N6-(lipoyl)lysine => [Dihydrolipoyllysine-residue succinyltransferase] S-succinyldihydrolipoyllysine. 2-Oxoglutarate + Thiamin diphosphate <=> 3-Carboxy-1-hydroxypropyl-ThPP + CO2 (R00621, EC 1.2.4.2). Catalysed by 2-oxoglutarate dehydrogenase E1 component: sucA (FAZ90_04365). Then: 3-Carboxy-1-hydroxypropyl-ThPP + Enzyme N6-(lipoyl)lysine <=> [Dihydrolipoyllysine-residue succinyltransferase] S-succinyldihydrolipoyllysine + Thiamin diphosphate (R03316, EC 1.2.4.2). Catalysed by 2-oxoglutarate dehydrogenase E1 component: sucA. Alternatively: 2-Oxoglutarate + Enzyme N6-(lipoyl)lysine <=> [Dihydrolipoyllysine-residue succinyltransferase] S-succinyldihydrolipoyllysine + CO2 (R01700, EC 1.2.4.2). Catalysed by 2-oxoglutarate dehydrogenase E1 component: sucA.
(5) [Dihydrolipoyllysine-residue succinyltransferase] S-succinyldihydrolipoyllysine => Succinyl-CoA + Enzyme N6-(dihydrolipoyl)lysine. Succinyl-CoA + Enzyme N6-(dihydrolipoyl)lysine <=> CoA + [Dihydrolipoyllysine-residue succinyltransferase] S-succinyldihydrolipoyllysine (R02570, EC 2.3.1.61). Catalysed by 2-oxoglutarate dehydrogenase E2 component (dihydrolipoamide succinyltransferase): odhB (FAZ90_04370).
(6) Enzyme N6-(dihydrolipoyl)lysine <=> Enzyme N6-(lipoyl)lysine. Enzyme N6-(dihydrolipoyl)lysine + NAD+ <=> Enzyme N6-(lipoyl)lysine + NADH + H+ (R07618, EC 1.8.1.4). Catalysed by dihydrolipoyl dehydrogenase: FAZ90_01225, lpdA (FAZ90_02820).
(7) Succinyl-CoA <=> Succinate. ATP + Succinate + CoA <=> ADP + Orthophosphate + Succinyl-CoA (R00405, EC 6.2.1.5). Catalysed by succinyl-CoA synthetase alpha subunit: sucD (FAZ90_04380); succinyl-CoA synthetase beta subunit: sucC (FAZ90_04375).
(8) Succinate <=> Fumarate. Quinone + Succinate <=> Hydroquinone + Fumarate (R02164, EC 1.3.5.1). Catalysed by succinate dehydrogenase flavoprotein subunit: sdhA (FAZ90_04355); succinate dehydrogenase iron-sulfur subunit: FAZ90_04360; succinate dehydrogenase cytochrome b subunit: sdhC (FAZ90_04345); succinate dehydrogenase membrane anchor subunit: sdhD (FAZ90_04350); succinate dehydrogenase flavoprotein subunit: frdA (FAZ90_13715); succinate dehydrogenase iron-sulfur subunit: FAZ90_13720; succinate dehydrogenase subunit C: frdC (FAZ90_13725); succinate dehydrogenase subunit D: frdD (FAZ90_13730).
(9) Fumarate <=> (S)-Malate. (S)-Malate <=> Fumarate + H2O (R01082, EC 4.2.1.2). Catalysed by fumarate hydratase, class I: FAZ90_08915; fumarate hydratase, class II: FAZ90_00950.
(10) (S)-Malate <=> Oxaloacetate. (S)-Malate + NAD+ <=> Oxaloacetate + NADH + H+ (R00342, EC 1.1.1.37). Catalysed by malate dehydrogenase: mdh (FAZ90_13130).

Reaction sequence 7:
(1) Pyruvate <=> (S)-2-Acetolactate. (S)-2-Acetolactate + CO2 <=> 2 Pyruvate (R00226, EC 2.2.1.6). Catalysed by acetolactate synthase I/II/III large subunit: FAZ90_12980, FAZ90_15005; acetolactate synthase I/III small subunit: ilvN (FAZ90_12975); acetolactate synthase II small subunit: ilvM (FAZ90_15010).
(2) (S)-2-Acetolactate <=> 3-Hydroxy-3-methyl-2-oxobutanoic acid (R05071, EC 1.1.1.86). Catalysed by ketol-acid reductoisomerase: ilvC (FAZ90_14825).
(3) 3-Hydroxy-3-methyl-2-oxobutanoic acid => (R)-2,3-Dihydroxy-3-methylbutanoate. (R)-2,3-Dihydroxy-3-methylbutanoate + NADP+ <=> 3-Hydroxy-3-methyl-2-oxobutanoic acid + NADPH + H+ (R04440, EC 1.1.1.86). Catalysed by ketol-acid reductoisomerase: ilvC.
* Alternative to steps 2-3: (S)-2-Acetolactate => (R)-2,3-Dihydroxy-3-methylbutanoate. (R)-2,3-Dihydroxy-3-methylbutanoate + NADP+ <=> (S)-2-Acetolactate + NADPH + H+ (R04439, EC 1.1.1.86). Catalysed by ketol-acid reductoisomerase: ilvC.
(4) (R)-2,3-Dihydroxy-3-methylbutanoate <=> 3-Methyl-2-oxobutanoic acid. (R)-2,3-Dihydroxy-3-methylbutanoate <=> 3-Methyl-2-oxobutanoic acid + H2O (R04441, EC 4.2.1.9). Catalysed by dihydroxy-acid dehydratase: ilvD (FAZ90_15020).
(5) 3-Methyl-2-oxobutanoic acid <=> L-Valine. L-Valine + 2-Oxoglutarate <=> 3-Methyl-2-oxobutanoic acid + L-Glutamate (R01214, EC 2.6.1.42). Catalysed by branched-chain amino acid aminotransferase: FAZ90_15015.
(6) New starting compound: 2-Oxobutanoate <=> (S)-2-Aceto-2-hydroxybutanoate. Pyruvate + 2-Oxobutanoate <=> (S)-2-Aceto-2-hydroxybutanoate + CO2 (R08648, EC 2.2.1.6). Catalysed by acetolactate synthase I/II/III large subunit: FAZ90_12980, FAZ90_15005; acetolactate synthase I/III small subunit: ilvN; acetolactate synthase II small subunit: ilvM.
(7) (S)-2-Aceto-2-hydroxybutanoate <=> (R)-3-Hydroxy-3-methyl-2-oxopentanoate (R05069, EC 1.1.1.86). Catalysed by ketol-acid reductoisomerase: ilvC.
(8) (R)-3-Hydroxy-3-methyl-2-oxopentanoate => (R)-2,3-Dihydroxy-3-methylpentanoate. (R)-2,3-Dihydroxy-3-methylpentanoate + NADP+ <=> (R)-3-Hydroxy-3-methyl-2-oxopentanoate + NADPH + H+ (R05068, EC 1.1.1.86). Catalysed by ketol-acid reductoisomerase: ilvC.
(9) (R)-2,3-Dihydroxy-3-methylpentanoate <=> (S)-3-Methyl-2-oxopentanoic acid. (R)-2,3-Dihydroxy-3-methylpentanoate <=> (S)-3-Methyl-2-oxopentanoic acid + H2O (R05070, EC 4.2.1.9). Catalysed by dihydroxy-acid dehydratase: ilvD.
(10) (S)-3-Methyl-2-oxopentanoic acid <=> L-Isoleucine. L-Isoleucine + 2-Oxoglutarate <=> (S)-3-Methyl-2-oxopentanoic acid + L-Glutamate (R02199, EC 2.6.1.42). Catalysed by branched-chain amino acid aminotransferase: FAZ90_15015.

Reaction sequence 8:
(1) L-Glutamate <=> L-Glutamyl-tRNA(Glu). tRNA(Glu) + L-Glutamate + ATP <=> L-Glutamyl-tRNA(Glu) + Diphosphate + AMP (R05578, EC 6.1.1.17). Catalysed by glutamyl-tRNA synthetase: gltX (FAZ90_11160).
(2) L-Glutamyl-tRNA(Glu) <=> (S)-4-Amino-5-oxopentanoate. L-Glutamyl-tRNA(Glu) + NADPH + H+ <=> (S)-4-Amino-5-oxopentanoate + tRNA(Glu) + NADP+ (R04109, EC 1.2.1.70). Catalysed by glutamyl-tRNA reductase: hemA (FAZ90_11245).
(3) (S)-4-Amino-5-oxopentanoate <=> 5-Aminolevulinate. 5-Aminolevulinate <=> (S)-4-Amino-5-oxopentanoate (R02272, EC 5.4.3.8). Catalysed by glutamate-1-semialdehyde 2,1-aminomutase: hemL (FAZ90_03005).
(4) 5-Aminolevulinate <=> Porphobilinogen. 2 5-Aminolevulinate <=> Porphobilinogen + 2 H2O (R00036, EC 4.2.1.24). Catalysed by porphobilinogen synthase: hemB (FAZ90_14625).
(5) Porphobilinogen <=> Hydroxymethylbilane. 4 Porphobilinogen + H2O <=> Hydroxymethylbilane + 4 Ammonia (R00084, EC 2.5.1.61). Catalysed by hydroxymethylbilane synthase: hemC (FAZ90_00385).
(6) Hydroxymethylbilane <=> Uroporphyrinogen III. Hydroxymethylbilane <=> Uroporphyrinogen III + H2O (R03165, EC 4.2.1.75). Catalysed by uroporphyrinogen-III synthase: FAZ90_00380.
(7) Uroporphyrinogen III <=> Coproporphyrinogen III. Uroporphyrinogen III <=> Coproporphyrinogen III + 4 CO2 (R03197, EC 4.1.1.37). Catalysed by uroporphyrinogen decarboxylase: hemE (FAZ90_00845).
(8) Coproporphyrinogen III <=> Protoporphyrinogen IX. Coproporphyrinogen III + Oxygen <=> Protoporphyrinogen IX + 2 CO2 + 2 H2O (R03220, EC 1.3.3.3). Catalysed by coproporphyrinogen III oxidase: hemF (FAZ90_14895). Alternatively: Coproporphyrinogen III + 2 S-Adenosyl-L-methionine <=> Protoporphyrinogen IX + 2 CO2 + 2 L-Methionine + 2 5'-Deoxyadenosine (R06895, EC 1.3.98.3). Catalysed by oxygen-independent coproporphyrinogen III oxidase: hemN (FAZ90_14580).
(9) Protoporphyrinogen IX <=> Protoporphyrin. Protoporphyrinogen IX + 3 Quinone <=> Protoporphyrin + 3 Hydroquinone (R09489, EC 1.3.5.3). Catalysed by menaquinone-dependent protoporphyrinogen oxidase: hemG (FAZ90_00100).
(10) Protoporphyrin <=> Heme. Protoporphyrin + Fe2+ <=> Heme + 2 H+ (R00310, EC 4.98.1.1). Catalysed by protoporphyrin/coproporphyrin ferrochelatase: FAZ90_04250.

Reaction sequence 9:
(1) 5-Phospho-alpha-D-ribose 1-diphosphate <=> 1-(5-Phospho-D-ribosyl)-ATP. 1-(5-Phospho-D-ribosyl)-ATP + Diphosphate <=> ATP + 5-Phospho-alpha-D-ribose 1-diphosphate (R01071, EC 2.4.2.17). Catalysed by ATP phosphoribosyltransferase: hisG (FAZ90_09665).
(2) 1-(5-Phospho-D-ribosyl)-ATP <=> Phosphoribosyl-AMP. 1-(5-Phospho-D-ribosyl)-ATP + H2O <=> Phosphoribosyl-AMP + Diphosphate (R04035, EC 3.6.1.31). Catalysed by phosphoribosyl-AMP cyclohydrolase / phosphoribosyl-ATP pyrophosphohydrolase: FAZ90_09630.
(3) Phosphoribosyl-AMP <=> 5-(5-Phospho-D-ribosylaminoformimino)-1-(5-phosphoribosyl)-imidazole-4-carboxamide. Phosphoribosyl-AMP + H2O <=> 5-(5-Phospho-D-ribosylaminoformimino)-1-(5-phosphoribosyl)-imidazole-4-carboxamide (R04037, EC 3.5.4.19). Catalysed by phosphoribosyl-AMP cyclohydrolase / phosphoribosyl-ATP pyrophosphohydrolase: FAZ90_09630.
(4) 5-(5-Phospho-D-ribosylaminoformimino)-1-(5-phosphoribosyl)-imidazole-4-carboxamide <=> N-(5'-Phospho-D-1'-ribulosylformimino)-5-amino-1-(5''-phospho-D-ribosyl)-4-imidazolecarboxamide (R04640, EC 5.3.1.16). Catalysed by phosphoribosylformimino-5-aminoimidazole carboxamide ribotide isomerase: hisA (FAZ90_09640).
(5) N-(5'-Phospho-D-1'-ribulosylformimino)-5-amino-1-(5''-phospho-D-ribosyl)-4-imidazolecarboxamide <=> D-erythro-1-(Imidazol-4-yl)glycerol 3-phosphate. N-(5'-Phospho-D-1'-ribulosylformimino)-5-amino-1-(5''-phospho-D-ribosyl)-4-imidazolecarboxamide + L-Glutamine <=> D-erythro-1-(Imidazol-4-yl)glycerol 3-phosphate + 1-(5'-Phosphoribosyl)-5-amino-4-imidazolecarboxamide + L-Glutamate (R04558, EC 4.3.2.10). Catalysed by imidazole glycerol-phosphate synthase subunit HisF: hisF (FAZ90_09635); imidazole glycerol-phosphate synthase subunit HisH: hisH (FAZ90_09645).
(6) D-erythro-1-(Imidazol-4-yl)glycerol 3-phosphate <=> 3-(Imidazol-4-yl)-2-oxopropyl phosphate. D-erythro-1-(Imidazol-4-yl)glycerol 3-phosphate <=> 3-(Imidazol-4-yl)-2-oxopropyl phosphate + H2O (R03457, EC 4.2.1.19). Catalysed by imidazoleglycerol-phosphate dehydratase / histidinol-phosphatase: hisB (FAZ90_09650).
(7) 3-(Imidazol-4-yl)-2-oxopropyl phosphate <=> L-Histidinol phosphate. L-Histidinol phosphate + 2-Oxoglutarate <=> 3-(Imidazol-4-yl)-2-oxopropyl phosphate + L-Glutamate (R03243, EC 2.6.1.9). Catalysed by histidinol-phosphate aminotransferase: hisC (FAZ90_05815), FAZ90_09655.
(8) L-Histidinol phosphate <=> L-Histidinol. L-Histidinol phosphate + H2O <=> L-Histidinol + Orthophosphate (R03013, EC 3.1.3.15). Catalysed by imidazoleglycerol-phosphate dehydratase / histidinol-phosphatase: hisB.
(9) L-Histidinol <=> L-Histidinal. L-Histidinol + NAD+ <=> L-Histidinal + NADH + H+ (R03012, EC 1.1.1.23). Catalysed by histidinol dehydrogenase: hisD (FAZ90_09660).
(10) L-Histidinal <=> L-Histidine. L-Histidinal + H2O + NAD+ <=> L-Histidine + NADH + H+ (R01163, EC 1.1.1.23). Catalysed by histidinol dehydrogenase: hisD.

Reaction sequence 10:
(1) UDP-N-acetyl-alpha-D-glucosamine <=> UDP-3-O-(3-hydroxytetradecanoyl)-N-acetylglucosamine. (3R)-3-Hydroxytetradecanoyl-[acyl-carrier protein] + UDP-N-acetyl-alpha-D-glucosamine <=> Acyl-carrier protein + UDP-3-O-(3-hydroxytetradecanoyl)-N-acetylglucosamine (R04567, EC 2.3.1.129). Catalysed by UDP-N-acetylglucosamine acyltransferase: lpxA (FAZ90_03890).
(2) UDP-3-O-(3-hydroxytetradecanoyl)-N-acetylglucosamine <=> UDP-3-O-(3-hydroxytetradecanoyl)-D-glucosamine. UDP-3-O-(3-hydroxytetradecanoyl)-N-acetylglucosamine + H2O <=> UDP-3-O-(3-hydroxytetradecanoyl)-D-glucosamine + Acetate (R04587, EC 3.5.1.108). Catalysed by UDP-3-O-[3-hydroxymyristoyl] N-acetylglucosamine deacetylase: lpxC (FAZ90_12635).
(3) UDP-3-O-(3-hydroxytetradecanoyl)-D-glucosamine <=> UDP-2,3-bis(3-hydroxytetradecanoyl)glucosamine. UDP-3-O-(3-hydroxytetradecanoyl)-D-glucosamine + (3R)-3-Hydroxytetradecanoyl-[acyl-carrier protein] <=> UDP-2,3-bis(3-hydroxytetradecanoyl)glucosamine + Acyl-carrier protein (R04550, EC 2.3.1.191). Catalysed by UDP-3-O-[3-hydroxymyristoyl] glucosamine N-acyltransferase: lpxD (FAZ90_03880).
(4) UDP-2,3-bis(3-hydroxytetradecanoyl)glucosamine <=> Lipid X. UDP-2,3-bis(3-hydroxytetradecanoyl)glucosamine + H2O <=> UMP + Lipid X (R04549, EC 3.6.1.54). Catalysed by UDP-2,3-diacylglucosamine hydrolase: lpxH (FAZ90_09615).
(5) UDP-2,3-bis(3-hydroxytetradecanoyl)glucosamine + Lipid X <=> Lipid A disaccharide. UDP-2,3-bis(3-hydroxytetradecanoyl)glucosamine + Lipid X <=> UDP + Lipid A disaccharide (R04606, EC 2.4.1.182). Catalysed by lipid-A-disaccharide synthase: FAZ90_03895.
(6) Lipid A disaccharide <=> 2,3,2'3'-Tetrakis(3-hydroxytetradecanoyl)-D-glucosaminyl-1,6-beta-D-glucosamine 1,4'-bisphosphate. ATP + Lipid A disaccharide <=> ADP + 2,3,2'3'-Tetrakis(3-hydroxytetradecanoyl)-D-glucosaminyl-1,6-beta-D-glucosamine 1,4'-bisphosphate (R04657, EC 2.7.1.130). Catalysed by tetraacyldisaccharide 4'-kinase: lpxK (FAZ90_09835).
(7) 2,3,2'3'-Tetrakis(3-hydroxytetradecanoyl)-D-glucosaminyl-1,6-beta-D-glucosamine 1,4'-bisphosphate <=> 3-Deoxy-D-manno-octulosonyl-lipid IV(A). 2,3,2'3'-Tetrakis(3-hydroxytetradecanoyl)-D-glucosaminyl-1,6-beta-D-glucosamine 1,4'-bisphosphate + CMP-3-deoxy-D-manno-octulosonate <=> 3-Deoxy-D-manno-octulosonyl-lipid IV(A) + CMP (R04658, EC 2.4.99.12). Catalysed by 3-deoxy-D-manno-octulosonic-acid transferase: FAZ90_14275.
(8) 3-Deoxy-D-manno-octulosonyl-lipid IV(A) <=> KDO2-lipid IVA. 3-Deoxy-D-manno-octulosonyl-lipid IV(A) + CMP-3-deoxy-D-manno-octulosonate <=> KDO2-lipid IVA + CMP (R05074, EC 2.4.99.13). Catalysed by 3-deoxy-D-manno-octulosonic-acid transferase: FAZ90_14275.
(9) KDO2-lipid IVA <=> Lauroyl-KDO2-lipid IV(A). Dodecanoyl-[acyl-carrier protein] + KDO2-lipid IVA <=> Lauroyl-KDO2-lipid IV(A) + Acyl-carrier protein (R05146, EC 2.3.1.241). Catalysed by Kdo2-lipid IVA lauroyltransferase/acyltransferase: lpxL (FAZ90_14335).
(10) Lauroyl-KDO2-lipid IV(A) <=> KDO2-lipid A. Tetradecanoyl-[acp] + Lauroyl-KDO2-lipid IV(A) <=> KDO2-lipid A + Acyl-carrier protein (R05075, EC 2.3.1.243). Catalysed by lauroyl-Kdo2-lipid IVA myristoyltransferase: msbB (FAZ90_14215).

Reaction sequence 11:
(1) L-Aspartate <=> 4-Phospho-L-aspartate. ATP + L-Aspartate <=> ADP + 4-Phospho-L-aspartate (R00480, EC 2.7.2.4). Catalysed by aspartate kinase: FAZ90_02615, lysC (FAZ90_13335), FAZ90_18585; bifunctional aspartokinase / homoserine dehydrogenase 1: thrA (FAZ90_12510); bifunctional aspartokinase / homoserine dehydrogenase 2: FAZ90_01170.
(2) 4-Phospho-L-aspartate <=> L-Aspartate 4-semialdehyde. L-Aspartate 4-semialdehyde + Orthophosphate + NADP+ <=> 4-Phospho-L-aspartate + NADPH + H+ (R02291, EC 1.2.1.11). Catalysed by aspartate-semialdehyde dehydrogenase: FAZ90_04580, asd (FAZ90_04815).
(3) L-Aspartate 4-semialdehyde <=> (2S,4S)-4-Hydroxy-2,3,4,5-tetrahydrodipicolinate. L-Aspartate 4-semialdehyde + Pyruvate <=> (2S,4S)-4-Hydroxy-2,3,4,5-tetrahydrodipicolinate + H2O (R10147, EC 4.3.3.7). Catalysed by 4-hydroxy-tetrahydrodipicolinate synthase: dapA (FAZ90_04055).
(4) (2S,4S)-4-Hydroxy-2,3,4,5-tetrahydrodipicolinate <=> 2,3,4,5-Tetrahydrodipicolinate. 2,3,4,5-Tetrahydrodipicolinate + NAD+ + H2O <=> (2S,4S)-4-Hydroxy-2,3,4,5-tetrahydrodipicolinate + NADH + H+ (R04198, EC 1.17.1.8). Catalysed by 4-hydroxy-tetrahydrodipicolinate reductase: dapB (FAZ90_12620). Alternatively: 2,3,4,5-Tetrahydrodipicolinate + NADP+ + H2O <=> (2S,4S)-4-Hydroxy-2,3,4,5-tetrahydrodipicolinate + NADPH + H+ (R04199, EC 1.17.1.8). Catalysed by 4-hydroxy-tetrahydrodipicolinate reductase: dapB.
(5) 2,3,4,5-Tetrahydrodipicolinate <=> N-Succinyl-2-L-amino-6-oxoheptanedioate. Succinyl-CoA + 2,3,4,5-Tetrahydrodipicolinate + H2O <=> CoA + N-Succinyl-2-L-amino-6-oxoheptanedioate (R04365, EC 2.3.1.117). Catalysed by 2,3,4,5-tetrahydropyridine-2,6-dicarboxylate N-succinyltransferase: dapD (FAZ90_11665).
(6) N-Succinyl-2-L-amino-6-oxoheptanedioate <=> N-Succinyl-LL-2,6-diaminoheptanedioate. N-Succinyl-LL-2,6-diaminoheptanedioate + 2-Oxoglutarate <=> N-Succinyl-2-L-amino-6-oxoheptanedioate + L-Glutamate (R04475, EC 2.6.1.17). Catalysed by acetylornithine/N-succinyldiaminopimelate aminotransferase: FAZ90_01320.
(7) N-Succinyl-LL-2,6-diaminoheptanedioate <=> LL-2,6-Diaminoheptanedioate. N-Succinyl-LL-2,6-diaminoheptanedioate + H2O <=> Succinate + LL-2,6-Diaminoheptanedioate (R02734, EC 3.5.1.18). Catalysed by succinyl-diaminopimelate desuccinylase: dapE (FAZ90_04075).
(8) LL-2,6-Diaminoheptanedioate <=> meso-2,6-Diaminoheptanedioate (R02735, EC 5.1.1.7). Catalysed by diaminopimelate epimerase: dapF (FAZ90_00410).
(9) meso-2,6-Diaminoheptanedioate <=> L-Lysine. meso-2,6-Diaminoheptanedioate <=> L-Lysine + CO2 (R00451, EC 4.1.1.20). Catalysed by diaminopimelate decarboxylase: lysA (FAZ90_00405).

Reaction sequence 12 (genes listed for only part of it):
(1) L-Aspartate <=> 4-Phospho-L-aspartate. Reaction R00480 (FAZ90_02615, lysC, FAZ90_18585, thrA, FAZ90_01170), as in step 1 of reaction sequence 11.
(2) 4-Phospho-L-aspartate <=> L-Aspartate 4-semialdehyde. Reaction R02291 (FAZ90_04580, asd), as in step 2 of reaction sequence 11.
(3) L-Aspartate 4-semialdehyde <=> L-Homoserine. L-Homoserine + NAD+ <=> L-Aspartate 4-semialdehyde + NADH + H+ (R01773, EC 1.1.1.3). Catalysed by bifunctional aspartokinase / homoserine dehydrogenase 1: thrA; bifunctional aspartokinase / homoserine dehydrogenase 2: FAZ90_01170. Alternatively: L-Homoserine + NADP+ <=> L-Aspartate 4-semialdehyde + NADPH + H+ (R01775, EC 1.1.1.3). Catalysed by bifunctional aspartokinase / homoserine dehydrogenase 1: thrA; bifunctional aspartokinase / homoserine dehydrogenase 2: FAZ90_01170.
(4) L-Homoserine <=> O-Succinyl-L-homoserine. Succinyl-CoA + L-Homoserine <=> CoA + O-Succinyl-L-homoserine (R01777, EC 2.3.1.46). Catalysed by homoserine O-succinyltransferase/O-acetyltransferase: metA (FAZ90_08290).
(5) O-Succinyl-L-homoserine <=> L-Cystathionine. O-Succinyl-L-homoserine + L-Cysteine <=> L-Cystathionine + Succinate (R03260, EC 2.5.1.48). Catalysed by cystathionine gamma-synthase: FAZ90_01165.
(6) From the product of step 3: L-Homoserine <=> O-Phospho-L-homoserine. ATP + L-Homoserine <=> ADP + O-Phospho-L-homoserine (R01771, EC 2.7.1.39). Catalysed by homoserine kinase: thrB (FAZ90_12505).
(7) O-Phospho-L-homoserine <=> L-Cystathionine. Reaction R13363. No gene is listed for this step.
(8) L-Cystathionine <=> L-Homocysteine. L-Cystathionine + H2O <=> L-Homocysteine + Ammonia + Pyruvate (R01286, EC 4.4.1.13). Catalysed by cysteine-S-conjugate beta-lyase: FAZ90_09460; cysteine-S-conjugate beta-lyase: FAZ90_17900.
(9) L-Homocysteine <=> L-Methionine. 5-Methyltetrahydrofolate + L-Homocysteine <=> Tetrahydrofolate + L-Methionine (R00946, EC 2.1.1.13). Catalysed by 5-methyltetrahydrofolate--homocysteine methyltransferase: metH (FAZ90_13340). Alternatively: 5-Methyltetrahydropteroyltri-L-glutamate + L-Homocysteine <=> Tetrahydropteroyltri-L-glutamate + L-Methionine (R04405, EC 2.1.1.14). Catalysed by 5-methyltetrahydropteroyltriglutamate--homocysteine methyltransferase: metE (FAZ90_05775), FAZ90_06690.

Reaction sequence 13:
(1) Cob(II)yrinate a,c diamide <=> Adenosyl cobyrinate a,c diamide. 2 ATP + 2 Cob(II)yrinate a,c diamide + [Reduced NADPH---hemoprotein reductase] <=> 2 Triphosphate + 2 Adenosyl cobyrinate a,c diamide + [Oxidized NADPH---hemoprotein reductase] (R12184, EC 2.5.1.17). Catalysed by cob(I)alamin adenosyltransferase: cobO (FAZ90_05080).
(2) Adenosyl cobyrinate a,c diamide <=> Adenosyl cobyrinate hexaamide. Adenosyl cobyrinate a,c diamide + 4 L-Glutamine + 4 ATP + 4 H2O <=> Adenosyl cobyrinate hexaamide + 4 L-Glutamate + 4 Orthophosphate + 4 ADP (R05225, EC 6.3.5.10). Catalysed by adenosylcobyric acid synthase: FAZ90_21935.
(3) Adenosyl cobyrinate hexaamide <=> Adenosyl cobinamide. ATP + Adenosyl cobyrinate hexaamide + (R)-1-Aminopropan-2-ol <=> ADP + Orthophosphate + Adenosyl cobinamide (R07302, EC 6.3.1.10). Catalysed by adenosylcobinamide-phosphate synthase: FAZ90_12585.
(4) Adenosyl cobinamide <=> Adenosyl cobinamide phosphate. Adenosyl cobinamide + ATP <=> Adenosyl cobinamide phosphate + ADP (R05221, EC 2.7.1.156). Catalysed by adenosylcobinamide kinase / adenosylcobinamide-phosphate guanylyltransferase: cobU (FAZ90_08385). Alternatively: Adenosyl cobinamide + GTP <=> Adenosyl cobinamide phosphate + GDP (R06558, EC 2.7.1.156). Catalysed by adenosylcobinamide kinase / adenosylcobinamide-phosphate guanylyltransferase: cobU.
* Alternative to steps 3-4: Adenosyl cobyrinate hexaamide <=> Adenosyl cobinamide phosphate. Adenosyl cobyrinate hexaamide + D-1-Aminopropan-2-ol O-phosphate + ATP <=> Adenosyl cobinamide phosphate + ADP + Orthophosphate (R06529, EC 6.3.1.10). Catalysed by adenosylcobinamide-phosphate synthase: FAZ90_12585.
(5) Adenosyl cobinamide phosphate <=> Adenosine-GDP-cobinamide. Adenosyl cobinamide phosphate + GTP <=> Adenosine-GDP-cobinamide + Diphosphate (R05222, EC 2.7.7.62). Catalysed by adenosylcobinamide kinase / adenosylcobinamide-phosphate guanylyltransferase: cobU.
(6) New starting compound: Dimethylbenzimidazole <=> N1-(5-Phospho-alpha-D-ribosyl)-5,6-dimethylbenzimidazole. Nicotinate D-ribonucleotide + Dimethylbenzimidazole <=> Nicotinate + N1-(5-Phospho-alpha-D-ribosyl)-5,6-dimethylbenzimidazole + H+ (R04148, EC 2.4.2.21). Catalysed by nicotinate-nucleotide--dimethylbenzimidazole phosphoribosyltransferase: cobT (FAZ90_08395).
(7) N1-(5-Phospho-alpha-D-ribosyl)-5,6-dimethylbenzimidazole <=> alpha-Ribazole. N1-(5-Phospho-alpha-D-ribosyl)-5,6-dimethylbenzimidazole + H2O <=> alpha-Ribazole + Orthophosphate (R04594, EC 3.1.3.73). Catalysed by alpha-ribazole phosphatase: FAZ90_08380.
(8) Adenosine-GDP-cobinamide + alpha-Ribazole <=> Cobamide coenzyme. Cobamide coenzyme + GMP <=> Adenosine-GDP-cobinamide + alpha-Ribazole (R05223, EC 2.7.8.26). Catalysed by adenosylcobinamide-GDP ribazoletransferase: FAZ90_08390.

Reaction sequence 14:
(1) GTP <=> 2,5-Diamino-6-(5-phospho-D-ribosylamino)pyrimidin-4(3H)-one. GTP + 4 H2O <=> Formate + 2,5-Diamino-6-(5-phospho-D-ribosylamino)pyrimidin-4(3H)-one + 2 Orthophosphate (R00425, EC 3.5.4.25). Catalysed by GTP cyclohydrolase II: FAZ90_06080; 3,4-dihydroxy 2-butanone 4-phosphate synthase / GTP cyclohydrolase II: FAZ90_03560.
(2) 2,5-Diamino-6-(5-phospho-D-ribosylamino)pyrimidin-4(3H)-one <=> 5-Amino-6-(5'-phosphoribosylamino)uracil. 2,5-Diamino-6-(5-phospho-D-ribosylamino)pyrimidin-4(3H)-one + H2O <=> 5-Amino-6-(5'-phosphoribosylamino)uracil + Ammonia (R03459, EC 3.5.4.26). Catalysed by diaminohydroxyphosphoribosylaminopyrimidine deaminase / 5-amino-6-(5-phosphoribosylamino)uracil reductase: ribD (FAZ90_03550).
(3) 5-Amino-6-(5'-phosphoribosylamino)uracil <=> 5-Amino-6-(5'-phospho-D-ribitylamino)uracil. 5-Amino-6-(5'-phospho-D-ribitylamino)uracil + NADP+ <=> 5-Amino-6-(5'-phosphoribosylamino)uracil + NADPH + H+ (R03458, EC 1.1.1.193). Catalysed by diaminohydroxyphosphoribosylaminopyrimidine deaminase / 5-amino-6-(5-phosphoribosylamino)uracil reductase: ribD.
(4) 5-Amino-6-(5'-phospho-D-ribitylamino)uracil <=> 5-Amino-6-(1-D-ribitylamino)uracil. 5-Amino-6-(5'-phospho-D-ribitylamino)uracil + H2O <=> 5-Amino-6-(1-D-ribitylamino)uracil + Orthophosphate (R07280, EC 3.1.3.104). Catalysed by FMN hydrolase / 5-amino-6-(5-phospho-D-ribitylamino)uracil phosphatase: yigB (FAZ90_00425).
(5) New starting compound: D-Ribulose 5-phosphate <=> L-3,4-Dihydroxybutan-2-one 4-phosphate. D-Ribulose 5-phosphate <=> L-3,4-Dihydroxybutan-2-one 4-phosphate + Formate (R07281, EC 4.1.99.12). Catalysed by 3,4-dihydroxy 2-butanone 4-phosphate synthase: FAZ90_16765; 3,4-dihydroxy 2-butanone 4-phosphate synthase / GTP cyclohydrolase II: FAZ90_03560.
(6) 5-Amino-6-(1-D-ribitylamino)uracil + L-3,4-Dihydroxybutan-2-one 4-phosphate <=> 6,7-Dimethyl-8-(D-ribityl)lumazine. 5-Amino-6-(1-D-ribitylamino)uracil + L-3,4-Dihydroxybutan-2-one 4-phosphate <=> 6,7-Dimethyl-8-(D-ribityl)lumazine + 2 H2O + Orthophosphate (R04457, EC 2.5.1.78). Catalysed by 6,7-dimethyl-8-ribityllumazine synthase: ribE (FAZ90_03565).
(7) 6,7-Dimethyl-8-(D-ribityl)lumazine <=> Riboflavin. 2 6,7-Dimethyl-8-(D-ribityl)lumazine <=> Riboflavin + 5-Amino-6-(1-D-ribitylamino)uracil (R00066, EC 2.5.1.9). Catalysed by riboflavin synthase: FAZ90_03555, FAZ90_07605.
(8) Riboflavin <=> FMN. ATP + Riboflavin <=> ADP + FMN (R00549, EC 2.7.1.26). Catalysed by riboflavin kinase / FMN adenylyltransferase: ribF (FAZ90_12340).
(9) FMN <=> FAD. ATP + FMN <=> Diphosphate + FAD (R00161, EC 2.7.7.2). Catalysed by riboflavin kinase / FMN adenylyltransferase: ribF.

Reaction sequence 15:
(1) Chorismate <=> Isochorismate (R01717, EC 5.4.4.2). Catalysed by menaquinone-specific isochorismate synthase: FAZ90_10495.
(2) Isochorismate <=> 2-Succinyl-5-enolpyruvyl-6-hydroxy-3-cyclohexene-1-carboxylate. Isochorismate + 2-Oxoglutarate <=> 2-Succinyl-5-enolpyruvyl-6-hydroxy-3-cyclohexene-1-carboxylate + CO2 (R08165, EC 2.2.1.9). Catalysed by 2-succinyl-5-enolpyruvyl-6-hydroxy-3-cyclohexene-1-carboxylate synthase: FAZ90_10490.
(3) 2-Succinyl-5-enolpyruvyl-6-hydroxy-3-cyclohexene-1-carboxylate <=> (1R,6R)-6-Hydroxy-2-succinylcyclohexa-2,4-diene-1-carboxylate. 2-Succinyl-5-enolpyruvyl-6-hydroxy-3-cyclohexene-1-carboxylate <=> (1R,6R)-6-Hydroxy-2-succinylcyclohexa-2,4-diene-1-carboxylate + Pyruvate (R08166, EC 4.2.99.20). Catalysed by 2-succinyl-6-hydroxy-2,4-cyclohexadiene-1-carboxylate synthase: menH (FAZ90_10485).
(4) (1R,6R)-6-Hydroxy-2-succinylcyclohexa-2,4-diene-1-carboxylate <=> 2-Succinylbenzoate. 2-Succinylbenzoate + H2O <=> (1R,6R)-6-Hydroxy-2-succinylcyclohexa-2,4-diene-1-carboxylate (R04031, EC 4.2.1.113). Catalysed by o-succinylbenzoate synthase: menC (FAZ90_10475).
(5) 2-Succinylbenzoate <=> 2-Succinylbenzoyl-CoA. ATP + 2-Succinylbenzoate + CoA <=> AMP + Diphosphate + 2-Succinylbenzoyl-CoA (R04030, EC 6.2.1.26). Catalysed by o-succinylbenzoate---CoA ligase: menE (FAZ90_10470).
(6) 2-Succinylbenzoyl-CoA <=> 1,4-Dihydroxy-2-naphthoyl-CoA. 2-Succinylbenzoyl-CoA <=> 1,4-Dihydroxy-2-naphthoyl-CoA + H2O (R07263, EC 4.1.3.36). Catalysed by naphthoate synthase: menB (FAZ90_10480).
(7) 1,4-Dihydroxy-2-naphthoyl-CoA <=> 1,4-Dihydroxy-2-naphthoate. 1,4-Dihydroxy-2-naphthoyl-CoA + H2O <=> 1,4-Dihydroxy-2-naphthoate + CoA (R07262, EC 3.1.2.28). Catalysed by 1,4-dihydroxy-2-naphthoyl-CoA hydrolase: FAZ90_22175.
(8) 1,4-Dihydroxy-2-naphthoate + all-trans-Polyprenyl diphosphate <=> Demethylmenaquinol. all-trans-Polyprenyl diphosphate + 1,4-Dihydroxy-2-naphthoate <=> Demethylmenaquinol + Diphosphate + CO2 (R10757, EC 2.5.1.74). Catalysed by 1,4-dihydroxy-2-naphthoate polyprenyltransferase: FAZ90_01115.

The pathway described above: Metabolic pathways - Vibrio cyclitrophicus
KEGG pathway vcc01100
